# Glycolysis / Gluconeogenesis - Streptococcus pneumoniae SPN034156 (serotype 3)
KEGG pathway spne00010
Organism: Streptococcus pneumoniae SPN034156 (serotype 3) (Prokaryotes > Bacteria > Bacilli > Streptococcus)
Derived from the reference map by orthology, which does not show that the pathway is active here.
Class: Metabolism > Carbohydrate metabolism

Glycolysis (Embden-Meyerhof pathway), glucose => pyruvate (module M00001, complete in this genome)
1) alpha-D-Glucose => alpha-D-Glucose 6-phosphate. ATP + alpha-D-Glucose <=> ADP + alpha-D-Glucose 6-phosphate (R01786, EC 2.7.1.2). Catalysed by glucokinase: glkA (SPN034156_16620).
2) alpha-D-Glucose 6-phosphate <=> D-Fructose 6-phosphate (R13199, EC 5.3.1.9). Catalysed by glucose-6-phosphate isomerase: pgi (SPN034156_09070).
3) D-Fructose 6-phosphate => D-Fructose 1,6-bisphosphate. ATP + D-Fructose 6-phosphate <=> ADP + D-Fructose 1,6-bisphosphate (R00756, EC 2.7.1.11). Catalysed by 6-phosphofructokinase 1: pfk (SPN034156_18520).
4) D-Fructose 1,6-bisphosphate <=> Glycerone phosphate + D-Glyceraldehyde 3-phosphate (R01068, EC 4.1.2.13). Catalysed by fructose-bisphosphate aldolase, class II: fba (SPN034156_16020).
5) Glycerone phosphate <=> D-Glyceraldehyde 3-phosphate. D-Glyceraldehyde 3-phosphate <=> Glycerone phosphate (R01015, EC 5.3.1.1). Catalysed by triosephosphate isomerase (TIM): tpi (SPN034156_04710).
6) D-Glyceraldehyde 3-phosphate <=> 3-Phospho-D-glyceroyl phosphate. D-Glyceraldehyde 3-phosphate + Orthophosphate + NAD+ <=> 3-Phospho-D-glyceroyl phosphate + NADH + H+ (R01061, EC 1.2.1.12). Catalysed by glyceraldehyde 3-phosphate dehydrogenase (phosphorylating): plr (SPN034156_08520).
7) 3-Phospho-D-glyceroyl phosphate <=> 3-Phospho-D-glycerate. ATP + 3-Phospho-D-glycerate <=> ADP + 3-Phospho-D-glyceroyl phosphate (R01512, EC 2.7.2.3). Catalysed by phosphoglycerate kinase: pgk (SPN034156_15200).
8) 3-Phospho-D-glycerate <=> 2-Phospho-D-glycerate. 2-Phospho-D-glycerate <=> 3-Phospho-D-glycerate (R01518, EC 5.4.2.11). Catalysed by 2,3-bisphosphoglycerate-dependent phosphoglycerate mutase: gpmA (SPN034156_05410).
9) 2-Phospho-D-glycerate <=> Phosphoenolpyruvate. 2-Phospho-D-glycerate <=> Phosphoenolpyruvate + H2O (R00658, EC 4.2.1.11). Catalysed by enolase 1/2/3: SPN034156_00430, eno (SPN034156_01210).
10) Phosphoenolpyruvate => Pyruvate. ATP + Pyruvate <=> ADP + Phosphoenolpyruvate (R00200, EC 2.7.1.40). Catalysed by pyruvate kinase: pyk (SPN034156_18530).

Pyruvate oxidation, pyruvate => acetyl-CoA (module M00307, complete in this genome)
1) Pyruvate + Thiamin diphosphate => 2-(alpha-Hydroxyethyl)thiamine diphosphate. Pyruvate + Thiamin diphosphate <=> 2-(alpha-Hydroxyethyl)thiamine diphosphate + CO2 (R00014, EC 1.2.4.1). Catalysed by pyruvate dehydrogenase E1 component subunit alpha: pdhA (SPN034156_01360); pyruvate dehydrogenase E1 component subunit beta: pdhB (SPN034156_01350).
2) 2-(alpha-Hydroxyethyl)thiamine diphosphate + Enzyme N6-(lipoyl)lysine <=> [Dihydrolipoyllysine-residue acetyltransferase] S-acetyldihydrolipoyllysine + Thiamin diphosphate (R03270, EC 1.2.4.1). Catalysed by pyruvate dehydrogenase E1 component subunit alpha: pdhA; pyruvate dehydrogenase E1 component subunit beta: pdhB.
3) [Dihydrolipoyllysine-residue acetyltransferase] S-acetyldihydrolipoyllysine <=> Acetyl-CoA + Enzyme N6-(dihydrolipoyl)lysine. Acetyl-CoA + Enzyme N6-(dihydrolipoyl)lysine <=> CoA + [Dihydrolipoyllysine-residue acetyltransferase] S-acetyldihydrolipoyllysine (R02569, EC 2.3.1.12). Catalysed by pyruvate dehydrogenase E2 component (dihydrolipoyllysine-residue acetyltransferase): acoC (SPN034156_01340).
* Alternative to steps 1-3: Pyruvate => Acetyl-CoA. Pyruvate + CoA + NAD+ <=> Acetyl-CoA + CO2 + NADH + H+ (R00209, EC 1.2.1.104). Catalysed by pyruvate dehydrogenase E1 component subunit alpha: pdhA; pyruvate dehydrogenase E1 component subunit beta: pdhB; dihydrolipoyl dehydrogenase: acoL (SPN034156_01330); pyruvate dehydrogenase E2 component (dihydrolipoyllysine-residue acetyltransferase): acoC.
4) Enzyme N6-(dihydrolipoyl)lysine <=> Enzyme N6-(lipoyl)lysine. Enzyme N6-(dihydrolipoyl)lysine + NAD+ <=> Enzyme N6-(lipoyl)lysine + NADH + H+ (R07618, EC 1.8.1.4). Catalysed by dihydrolipoyl dehydrogenase: acoL.

Further reactions
* alpha-D-Glucose <=> beta-D-Glucose (R01602, EC 5.1.3.3). Catalysed by aldose 1-epimerase: SPN034156_11710.
* beta-D-Glucose => beta-D-Glucose 6-phosphate. ATP + beta-D-Glucose <=> ADP + beta-D-Glucose 6-phosphate (R01600, EC 2.7.1.2). Catalysed by glucokinase: glkA.
* alpha-D-Glucose 6-phosphate <=> beta-D-Glucose 6-phosphate (R02739, EC 5.3.1.9). Catalysed by glucose-6-phosphate isomerase: pgi.
* alpha-D-Glucose 6-phosphate <=> beta-D-Fructose 6-phosphate (R02740, EC 5.3.1.9). Catalysed by glucose-6-phosphate isomerase: pgi.
* D-Glyceraldehyde 3-phosphate => 3-Phospho-D-glycerate. D-Glyceraldehyde 3-phosphate + NADP+ + H2O <=> 3-Phospho-D-glycerate + NADPH + H+ (R01058, EC 1.2.1.9). Catalysed by glyceraldehyde-3-phosphate dehydrogenase (NADP+): gapN (SPN034156_01130).
* (S)-Lactate <=> Pyruvate. (S)-Lactate + NAD+ <=> Pyruvate + NADH + H+ (R00703, EC 1.1.1.27). Catalysed by L-lactate dehydrogenase: ldh (SPN034156_01790).
* Ethanol <=> Acetaldehyde. Ethanol + NAD+ <=> Acetaldehyde + NADH + H+ (R00754, EC 1.1.1.1). Catalysed by acetaldehyde dehydrogenase / alcohol dehydrogenase: adhE (SPN034156_08640); alcohol dehydrogenase, propanol-preferring: adhP (SPN034156_13590).
* D-Glucose 1-phosphate => alpha-D-Glucose. D-Glucose 1-phosphate + H2O <=> alpha-D-Glucose + Orthophosphate (R00947, EC 3.1.3.10). Catalysed by glucose-1-phosphatase: SPN034156_07770.
* D-Glucose 1-phosphate <=> alpha-D-Glucose 6-phosphate (R00959, EC 5.4.2.2). Catalysed by phosphoglucomutase: pgmA (SPN034156_03990), pgm (SPN034156_14180).
* D-Glucose => alpha-D-Glucose 6-phosphate. Protein N(pi)-phospho-L-histidine + D-Glucose <=> Protein histidine + alpha-D-Glucose 6-phosphate (R02738, EC 2.7.1.199). Catalysed by glucose PTS system EIICB or EIICBA component: SPN034156_05670.
* Salicin 6-phosphate => beta-D-Glucose 6-phosphate. Salicin 6-phosphate + H2O <=> Salicyl alcohol + beta-D-Glucose 6-phosphate (R05134, EC 3.2.1.86). Catalysed by 6-phospho-beta-glucosidase: SPN034156_08600, SPN034156_13410, SPN034156_13710, SPN034156_15790.
* Arbutin 6-phosphate => beta-D-Glucose 6-phosphate. Arbutin 6-phosphate + H2O <=> Hydroquinone + beta-D-Glucose 6-phosphate (R05133, EC 3.2.1.86). Catalysed by 6-phospho-beta-glucosidase: SPN034156_08600, SPN034156_13410, SPN034156_13710, SPN034156_15790.

Modules complete in this genome
* Glycolysis, core module involving three-carbon compounds (M00002)
* Glycolysis (Embden-Meyerhof pathway), glucose => pyruvate (M00001)
* Pyruvate oxidation, pyruvate => acetyl-CoA (M00307)
